One subsystem of 411484.0 (lanl/friendlyNets), a genome-scale metabolic model of Clostridium sp. SS2/1: 3 reactions and 6 genes.
The model file names no subsystems; reactions are grouped by the subsystem or pathway that their identifiers have in BiGG, VMH, KEGG or MetaCyc, so a group may be only a fragment of its pathway.

1. myo-Inositol:NAD+ 2-oxidoreductase, EC 1.1.1.18
   L-Inositol + NAD <=> 2-Inosose + NADH + H+  (cytosol)
   Genes: WP_268061053.1 or WP_268059500.1 or WP_268059498.1

2. dTTP:alpha-D-glucose-1-phosphate thymidylyltransferase, EC 2.7.7.24
   Glucose-1-phosphate + TTP => PPi + dTDPglucose  (cytosol)
   Genes: WP_268061993.1

3. dTDPglucose 4,6-hydro-lyase, EC 4.2.1.46
   dTDPglucose => dTDP-4-oxo-6-deoxy-D-glucose + H2O  (cytosol)
   Genes: WP_268061992.1 or WP_268061115.1

Genes: WP_268061992.1, WP_268061115.1, WP_268061053.1, WP_268059500.1, WP_268059498.1, WP_268061993.1

Subsystem: Streptomycin biosynthesis